One subsystem of AGORA2 Campylobacter jejuni subsp jejuni P110B, a genome-scale metabolic model of Campylobacter jejuni subsp jejuni P110B, version 2.01: 11 reactions and 7 genes.

1. 5aizc decarboxylase, EC 4.1.1.21
   5-amino-1-(5-phospho-D-ribosyl)imidazole-4-carboxylate + H+ => 5-amino-1-(5-phospho-D-ribosyl)imidazole + CO2  (cytosol)
   Genes: (unknown gene and CJJP110B_RS0106275) or CJJP110B_RS0106275

2. 5-Hydroxyisourate amidohydrolase
   5-Hydroxyisourate + H2O <=> 5-Hydroxy-2-oxo-4-ureido-2,5-dihydro-1H-imidazole-5-carboxylate + H+  (cytosol)
   Genes: WP_002883361.1 or WP_002858139.1 or CJJP110B_RS0107955

3. adenosine hydrolase, EC 3.2.2.8
   Adenosine + H2O => Adenine + D-ribose  (cytosol)
   Genes: CJJP110B_RS0107155

4. Purine-Nucleoside Phosphorylase (Deoxyadenosine), EC 2.4.2.1
   2-deoxyadenosine + phosphate <=> 2-Deoxy-D-ribose 1-phosphate + Adenine  (cytosol)
   Genes: WP_002853142.1

5. Purine-Nucleoside Phosphorylase (Deoxyguanosine), EC 2.4.2.1, 2.4.2.4
   Deoxyguanosine + phosphate <=> 2-Deoxy-D-ribose 1-phosphate + Guanine  (cytosol)
   Genes: WP_002853142.1

6. Purine-Nucleoside Phosphorylase (Deoxyinosine), EC 2.4.2.1, 2.4.2.4
   Deoxyinosine + phosphate <=> 2-Deoxy-D-ribose 1-phosphate + Hypoxanthine  (cytosol)
   Genes: WP_002853142.1

7. Purine-Nucleoside Phosphorylase (Inosine), EC 2.4.2.1, 2.4.2.15
   Inosine + phosphate <=> Hypoxanthine + alpha-D-Ribose 1-phosphate  (cytosol)
   Genes: WP_002853142.1

8. Purine nucleoside:orthophosphate ribosyltransferase
   Nebularine + phosphate <=> Purine + alpha-D-Ribose 1-phosphate  (cytosol)
   Genes: WP_002853142.1

9. Purine-Nucleoside Phosphorylase (Guanosine), EC 2.4.2.1, 2.4.2.15
   Guanosine + phosphate <=> Guanine + alpha-D-Ribose 1-phosphate  (cytosol)
   Genes: WP_002853142.1

10. 5-Ureido-4-imidazole carboxylate hydrolase
   5-Ureido-4-imidazole carboxylate + H2O + 2 H+ <=> 4-Amino-5-imidazolecarboxylic acid + CO2 + Ammonium  (cytosol)
   Genes: CJJP110B_RS0102805

11. Ureidoglycine aminohydrolase, EC 3.5.3.26
   H2O + Ureidoglycine <=> Ammonium + (-)-Ureidoglycolate  (cytosol)
   Genes: CJJP110B_RS0102805

Genes: CJJP110B_RS0106275, WP_002883361.1, WP_002858139.1, CJJP110B_RS0107955, CJJP110B_RS0107155, WP_002853142.1, CJJP110B_RS0102805

Subsystem: Purine catabolism